A KEGG organism pathway
Organism: Brucella abortus BER (Prokaryotes > Bacteria > Alphaproteobacteria > Brucella)
The steps and any description are KEGG's general ones. This genome's genes are matched to them by orthology.

## Genes
* ligA (DK51_71): DNA ligase, NAD-dependent [K01972; EC 6.5.1.2]
* dnaB (DK51_988): replicative DNA helicase [K02314; EC 5.6.2.3]
* dnaG (DK51_14): DNA primase [K02316; EC 2.7.7.101]
* polA (DK51_1328): DNA polymerase I [K02335; EC 2.7.7.7]
* dnaE (DK51_634): DNA polymerase III, alpha subunit [K02337; EC 2.7.7.7]
* dnaN (DK51_1441): DNA polymerase III, beta subunit [K02338; EC 2.7.7.7]
* DK51_761: DNA polymerase III chi subunit, HolC family protein [K02339; EC 2.7.7.7]
* holA (DK51_1567): DNA polymerase III, delta subunit [K02340; EC 2.7.7.7]
* holB (DK51_474): DNA polymerase III, delta' subunit [K02341; EC 2.7.7.7]
* dnaQ (DK51_1551): DNA polymerase III, epsilon subunit [K02342; EC 2.7.7.7]
* DK51_2812: exonuclease family protein [K02342; EC 2.7.7.7]
* DK51_3177: exonuclease, DNA polymerase III, epsilon subunit family domain protein [K02342; EC 2.7.7.7]
* dnaX (DK51_1412): DNA polymerase III, subunit gamma and tau [K02343; EC 2.7.7.7]
* ssb4 (DK51_364): single-strand DNA-binding protein [K03111]
* DK51_962: RNase H family protein [K03469; EC 3.1.26.4]
* DK51_1044: ribonuclease HII family protein [K03470; EC 3.1.26.4]

The pathway described above: DNA replication - Brucella abortus BER
KEGG pathway babs03030
Class: Genetic Information Processing > Replication and repair
